B_producta (DriesClose/Validation-PaRMMoSaHN): TCA cycle VI (Helicobacter)
Organism: an organism or community that the file does not name
26 reactions and 6 genes.

1. (S)-Malate:oxygen oxidoreductase (rxn00264_c0), EC 1.1.5.4, 1.1.3.3
   O2 + L-Malate => H2O2 + Oxaloacetate  (cytosol)
   KEGG R00360; MetaNetX MNXR101715

2. acetyl-CoA:oxaloacetate C-acetyltransferase (thioester-hydrolysing) (rxn00256_c0), EC 2.3.3.3, 2.3.3.16, 2.3.3.1, 4.1.3.7
   H2O + Acetyl-CoA + Oxaloacetate => H+ + CoA + Citrate  (cytosol)
   Genes: OCPOBL_08480
   KEGG R00351; MetaNetX MNXR96920

3. citrate hydroxymutase (rxn00973_c0), EC 4.2.1.3, 4.2.1.4
   Citrate <=> Isocitrate  (cytosol)
   Genes: OCPOBL_16570
   KEGG R01324; MetaNetX MNXR95384

4. Isocitrate:NADP+ oxidoreductase (decarboxylating) (rxn00198_c0), EC 1.1.1.42
   NADP + Isocitrate => CO2 + 2-Oxoglutarate + NADPH  (cytosol)
   Genes: OCPOBL_08470
   KEGG R00267; MetaNetX MNXR100781

5. Isocitrate:NADP+ oxidoreductase (decarboxylating) (rxn01387_c0), EC 1.1.1.42
   NADP + Isocitrate <=> H+ + NADPH + Oxalosuccinate  (cytosol)
   Genes: OCPOBL_08470
   KEGG R01899; MetaNetX MNXR105340

6. oxalosuccinate carboxy-lyase (2-oxoglutarate-forming) (rxn00199_c0), EC 1.1.1.42
   H+ + Oxalosuccinate => CO2 + 2-Oxoglutarate  (cytosol)
   Genes: OCPOBL_08470
   KEGG R00268; MetaNetX MNXR105305

7. Isocitrate:NADP+ oxidoreductase (rxn15278_c0), EC 1.1.1.42
   NADP + D-threo-Isocitric acid <=> H+ + NADPH + Oxalosuccinate  (cytosol)
   Genes: OCPOBL_08470

8. Isocitrate:NADP+ oxidoreductase (rxn15279_c0), EC 1.1.1.42
   NADP + D-erythro-Isocitric acid <=> H+ + NADPH + Oxalosuccinate  (cytosol)
   Genes: OCPOBL_08470

9. isocitrate hydro-lyase (cis-aconitate-forming) (rxn01388_c0), EC 4.2.1.3, 4.2.1.4
   Isocitrate <=> H2O + cis-Aconitate  (cytosol)
   Genes: OCPOBL_16570
   KEGG R01900; MetaNetX MNXR95387

10. citrate hydro-lyase (cis-aconitate-forming) (rxn00974_c0), EC 4.2.1.3, 4.2.1.4
   Citrate <=> H2O + cis-Aconitate  (cytosol)
   Genes: OCPOBL_16570
   KEGG R01325; MetaNetX MNXR95386

11. isocitrate hydro-lyase (cis-aconitate-forming) (rxn15280_c0), EC 4.2.1.3, 4.2.1.4
   D-threo-Isocitric acid <=> H2O + cis-Aconitate  (cytosol)
   Genes: OCPOBL_16570

12. isocitrate hydro-lyase (cis-aconitate-forming) (rxn15281_c0), EC 4.2.1.3, 4.2.1.4
   D-erythro-Isocitric acid <=> H2O + cis-Aconitate  (cytosol)
   Genes: OCPOBL_16570

13. citrate hydroxymutase (rxn15171_c0), EC 4.2.1.3, 4.2.1.4
   Citrate <=> D-threo-Isocitric acid  (cytosol)
   Genes: OCPOBL_16570

14. Isocitrate:NADP+ oxidoreductase (decarboxylating) (rxn15022_c0), EC 1.1.1.42
   NADP + D-threo-Isocitric acid => CO2 + 2-Oxoglutarate + NADPH  (cytosol)
   Genes: OCPOBL_08470

15. citrate hydroxymutase (rxn15172_c0), EC 4.2.1.3, 4.2.1.4
   Citrate <=> D-erythro-Isocitric acid  (cytosol)
   Genes: OCPOBL_16570

16. Isocitrate:NADP+ oxidoreductase (decarboxylating) (rxn15023_c0), EC 1.1.1.42
   NADP + D-erythro-Isocitric acid => CO2 + 2-Oxoglutarate + NADPH  (cytosol)
   Genes: OCPOBL_08470

17. (S)-malate hydro-lyase (fumarate-forming) (rxn00799_c0), EC 4.2.1.2
   L-Malate <=> H2O + Fumarate  (cytosol)
   Genes: OCPOBL_10285
   KEGG R01082; MetaNetX MNXR99705

18. fumarate reductase (rxn08527_c0), EC 1.3.5.1
   Fumarate + Menaquinol 8 => Succinate + Menaquinone 8  (cytosol)
   Genes: OCPOBL_18900

19. fumarate reductase complex (i.e. FRD, involved in anaerobic respiration, repressed in aerobic respiration) (rxn09272_c0), EC 1.3.5.1
   Succinate + Ubiquinone-8 => Fumarate + Ubiquinol-8  (cytosol)
   Genes: OCPOBL_14035

20. fumarate reductase (rxn08528_c0), EC 1.3.5.1
   Fumarate + 2-Demethylmenaquinol 8 => Succinate + 2-Demethylmenaquinone 8  (cytosol)
   Genes: OCPOBL_18900

21. Succinic dehydrogenase (rxn09417_c0), EC 1.3.5.1
   Succinate + Ubiquinone-6 => Fumarate + Ubiquinol-6  (cytosol)
   Genes: OCPOBL_14035

22. succinate dehydrogenase (menaquinol 7:0 proton) (rxn13706_c0), EC 1.3.5.1
   Fumarate [cytosol] + mql7 [extracellular space] <=> Succinate [cytosol] + Menaquinone 7 [extracellular space]
   Genes: OCPOBL_18900

23. succinate dehydrogenase (methylmenaquinol 7: 0proton) (rxn13707_c0), EC 1.3.5.1
   Fumarate [cytosol] + methymenaquinol 7 [extracellular space] => Succinate [cytosol] + methylmenaquinone 7 [extracellular space]
   Genes: OCPOBL_18900

24. Malate dehydrogenase (menaquinone 8 as acceptor) (rxn08901_c0), EC 1.1.5.4, 1.1.3.3
   L-Malate + Menaquinone 8 => Oxaloacetate + Menaquinol 8  (cytosol)

25. FAD-dependent malate dehydrogenase (rxn08900_c0), EC 1.1.5.4, 1.1.3.3
   L-Malate + Ubiquinone-8 => Oxaloacetate + Ubiquinol-8  (cytosol)

26. MDH4 (rxn10985_c0), EC 1.1.5.4, 1.1.3.3
   L-Malate + Menaquinone6 => Oxaloacetate + Menaquinol6  (cytosol)